Starch and sucrose metabolism in Homo sapiens
Subsystem of blankName (saracardoso/Metabolic_Models), a genome-scale metabolic model of Homo sapiens. It holds 38 reactions and 31 genes.

1. MAR04122, EC 1.1.1.22
   H2O + 2 NAD+ + UDP-glucose → 3 H+ + 2 NADH + UDP-glucuronate  (cytosol)
   Genes: UGDH
   Evidence: PMID 9737970, 9850599
   KEGG R00286; MetaNetX MNXR105063

2. MAR04837, EC 3.2.1.28
   H2O + trehalose → 2 glucose  (extracellular)
   Genes: TREH or PGGHG
   Evidence: PMID 5125320, 8222277, 8773341, 9427547
   KEGG R00010; MetaNetX MNXR95163 Closed in the default model.

3. MAR09727, EC 2.4.1.11
   UDP-glucose → H+ + UDP + glycogen  (cytosol)
   Genes: GYS1 or GYS2 or PPP1R3C or PPP1R3B Closed in the default model.

4. MAR08568, EC 3.2.1.1
   H2O + maltodecaose → fructose + maltononaose  (cytosol)
   Genes: LYZL1 or AMY1B or AMY1C or AMY1A or AMY2B or AMY2A
   MetaNetX MNXR103496 Closed in the default model.

5. MAR08570, EC 3.2.1.1
   2 H2O + maltononaose → 2 fructose + maltoheptaose  (cytosol)
   Genes: LYZL1 or AMY1B or AMY1C or AMY1A or AMY2B or AMY2A
   MetaNetX MNXR158862 Closed in the default model.

6. MAR08572, EC 3.2.1.1
   H2O + maltoheptaose → fructose + maltohexaose  (cytosol)
   Genes: LYZL1 or AMY1B or AMY1C or AMY1A or AMY2B or AMY2A
   MetaNetX MNXR103495 Closed in the default model.

7. MAR08574, EC 3.2.1.1
   H2O + maltohexaose → fructose + maltopentaose  (cytosol)
   Genes: LYZL1 or AMY1B or AMY1C or AMY1A or AMY2B or AMY2A
   MetaNetX MNXR103491 Closed in the default model.

8. MAR08576, EC 3.2.1.1
   H2O + maltopentaose → fructose + maltotetraose  (cytosol)
   Genes: LYZL1 or AMY1B or AMY1C or AMY1A or AMY2B or AMY2A
   MetaNetX MNXR103488 Closed in the default model.

9. MAR08578, EC 3.2.1.1
   H2O + maltotetraose → fructose + maltotriose  (cytosol)
   Genes: LYZL1 or AMY1B or AMY1C or AMY1A or AMY2B or AMY2A
   MetaNetX MNXR103479

10. MAR08591, EC 3.2.1.20
   H2O + maltotriose → glucose + maltose  (cytosol)
   Genes: GANC or MGAM
   MetaNetX MNXR101619

11. MAR08582, EC 3.2.1.1
   H2O + maltose → 2 fructose  (cytosol)
   Genes: LYZL1 or AMY1B or AMY1C or AMY1A or AMY2B or AMY2A Closed in the default model.

12. MAR08587, EC 3.2.1.20
   H2O + maltose → 2 glucose  (cytosol)
   Genes: GANC or MGAM
   KEGG R00028; MetaNetX MNXR101350 Closed in the default model.

13. MAR08580, EC 3.2.1.1
   H2O + maltotriose → fructose + maltose  (cytosol)
   Genes: LYZL1 or AMY1B or AMY1C or AMY1A or AMY2B or AMY2A Closed in the default model.

14. MAR08569, EC 3.2.1.1
   H2O + maltodecaose → glucose + maltononaose  (extracellular)
   Genes: LYZL1 or AMY1B or AMY1C or AMY1A or AMY2B or AMY2A
   MetaNetX MNXR103497 Closed in the default model.

15. MAR08571, EC 3.2.1.1
   2 H2O + maltononaose → 2 glucose + maltoheptaose  (extracellular)
   Genes: LYZL1 or AMY1B or AMY1C or AMY1A or AMY2B or AMY2A
   MetaNetX MNXR158863 Closed in the default model.

16. MAR08573, EC 3.2.1.1
   H2O + maltoheptaose → glucose + maltohexaose  (extracellular)
   Genes: LYZL1 or AMY1B or AMY1C or AMY1A or AMY2B or AMY2A
   MetaNetX MNXR145626 Closed in the default model.

17. MAR08575, EC 3.2.1.1
   H2O + maltohexaose → glucose + maltopentaose  (extracellular)
   Genes: LYZL1 or AMY1B or AMY1C or AMY1A or AMY2B or AMY2A
   MetaNetX MNXR101622 Closed in the default model.

18. MAR08577, EC 3.2.1.1
   H2O + maltopentaose → glucose + maltotetraose  (extracellular)
   Genes: LYZL1 or AMY1B or AMY1C or AMY1A or AMY2B or AMY2A
   MetaNetX MNXR101621 Closed in the default model.

19. MAR08579, EC 3.2.1.1
   H2O + maltotetraose → glucose + maltotriose  (extracellular)
   Genes: LYZL1 or AMY1B or AMY1C or AMY1A or AMY2B or AMY2A
   MetaNetX MNXR101620 Closed in the default model.

20. MAR08581, EC 3.2.1.1
   H2O + maltotriose → glucose + maltose  (extracellular)
   Genes: LYZL1 or AMY1B or AMY1C or AMY1A or AMY2B or AMY2A Closed in the default model.

21. MAR03989, EC 3.2.1.20
   H2O + maltose → 2 glucose  (extracellular)
   Genes: CAPN3 or GAA or GANC or MGAM
   Evidence: PMID 1885588, 2141837, 3128290, 6362728, 7358666
   KEGG R00028; MetaNetX MNXR101350 Closed in the default model.

22. MAR08592, EC 3.2.1.20
   H2O + maltotriose → glucose + maltose  (lysosome)
   Genes: GAA
   MetaNetX MNXR101619

23. MAR08589, EC 3.2.1.20
   H2O + maltose → 2 glucose  (lysosome)
   Genes: GAA
   KEGG R00028; MetaNetX MNXR101350

24. MAR08583, EC 3.2.1.3
   8 H2O + starch structure 1 → 8 glucose + starch structure 2  (extracellular)
   Genes: MGAM
   KEGG R01790; MetaNetX MNXR107171, MNXR95832 Closed in the default model.

25. MAR08584, EC 3.2.1.10
   H2O + starch structure 2 → glucose + maltose  (extracellular)
   Genes: SI
   MetaNetX MNXR102084 Closed in the default model.

26. Alpha-Amylase, Extracellular (Glygn2 -> Glygn4), EC 3.2.1.1
   8 H2O + glycogenin G4G7 → 8 glucose + Glycogen, Structure 4 (Glycogenin-1,6-{2[1,4-Glc], [1,4-Glc]})  (extracellular)
   Genes: (SLC7A9 and SLC3A1) or SLC3A2 or AMY1B or AMY1C or AMY1A or AMY2B or AMY2A
   MetaNetX MNXR95833 Closed in the default model.

27. Oligo-1, 6-Glucosidase (Glygn4 -> Glygn5), Extracellular, EC 3.2.1.10
   H2O + Glycogen, Structure 4 (Glycogenin-1,6-{2[1,4-Glc], [1,4-Glc]}) → glucose + Glycogen, Structure 5 (Glycogenin-2[1,4-Glc])  (extracellular)
   Genes: SI
   MetaNetX MNXR102083 Closed in the default model.

28. Alpha, Alpha-Trehalase, EC 3.2.1.28
   H2O + trehalose → 2 glucose  (cytosol)
   Genes: TREH or PGGHG
   MetaNetX MNXR95163 Closed in the default model.

29. UDPglucose Pyrophosphohydrolase, EC 3.6.1.45
   H2O + UDP-glucose → 2 H+ + UMP + glucose-1-phosphate  (extracellular)
   Genes: ENPP3 or ENPP1
   Evidence: PMID 11579996, 11946484, 12429023, 12846830, 1315502, 2822037, 2848456, 3001038, 4403504, 7532398, 7860751, 8001561
   MetaNetX MNXR105070

30. MAR05395, EC 2.4.1.186
   glycogenin + 8 UDP-glucose → glycogenin G8 + 8 H+ + 8 UDP  (cytosol)
   Genes: GYG2 or GYG1
   Evidence: PMID 12133002, 4475632, 5810070
   KEGG R03681

31. MAR05396, EC 2.4.1.11
   glycogenin G8 + 3 UDP-glucose → glycogenin G11 + 3 H+ + 3 UDP  (cytosol)
   Genes: GYG2 or GYS1 or GYS2 or GYG1
   Evidence: PMID 12133002, 4475632, 5810070
   MetaNetX MNXR100244

32. MAR05397, EC 2.4.1.18
   glycogenin G11 → glycogenin G4G7  (cytosol)
   Genes: GBE1
   Evidence: PMID 12133002, 4475632, 5810070
   MetaNetX MNXR100154

33. MAR05398, EC 2.4.1.1
   glycogenin G4G7 + 3 Pi → 3 glucose-1-phosphate + glycogenin G4G4  (cytosol)
   Genes: PYGM or PYGL or PYGB
   Evidence: PMID 12133002, 4475632, 5810070
   MetaNetX MNXR100265

34. MAR08585, EC 2.7.1.106
   1,3-bisphospho-D-glycerate + glucose-1-phosphate → 3-phospho-D-glycerate + glucose-1,6-bisphosphate  (cytosol)
   Genes: PGM2L1
   Rhea 16770, 16769; KEGG R01660; MetaNetX MNXR107111

35. MAR05399, EC 2.4.1.25
   glycogenin G4G4 → glycogenin G7G1  (cytosol)
   Genes: AGL
   Evidence: PMID 12133002, 4475632, 5810070
   MetaNetX MNXR105467

36. MAR05400, EC 3.2.1.33
   glycogenin G7G1 + H2O → glucose + glycogenin G7  (cytosol)
   Genes: AGL
   Evidence: PMID 12133002, 4475632, 5810070
   MetaNetX MNXR105468

37. MAR05401, EC 2.4.1.1
   glycogenin G7 + 7 Pi → 7 glucose-1-phosphate + glycogenin  (cytosol)
   Genes: PYGM or PYGL or PYGB
   Evidence: PMID 12133002, 4475632, 5810070

38. Glycogen Debranching Enzyme, EC 3.2.1.33
   glycogenin G4G4 + H2O → glucose + glycogenin G7  (cytosol)
   Genes: AGL
   Evidence: PMID 1374391
   MetaNetX MNXR100242